Path2Models BMID000000142826: Fatty acid elongation
Organism: Enterococcus faecalis (strain 62)
1 reaction and 1 gene.
The model assigns no subsystems; reactions are grouped by the KEGG pathway of their KEGG reaction, so a group may be only a fragment of its pathway. Arrows are two-way because the pipeline did not curate directions.

- CoA + 3-oxohexanoyl-CoA <=> acetyl-CoA(4-) + butanoyl-CoA in the intracellular. butanoyl-CoA:acetyl-CoA C-butanoyltransferase (EC 2.3.1.155, 2.3.1.16, 2.3.1.9), encoded by EF62_1815. KEGG R01177.